Dioxin degradation in Legionella pneumophila subsp. pneumophila (strain Philadelphia 1 / ATCC 33152 / DSM 7513)
Subsystem of Path2Models BMID000000142464, a genome-scale metabolic model of Legionella pneumophila subsp. pneumophila (strain Philadelphia 1 / ATCC 33152 / DSM 7513). It holds 1 reaction and 1 gene.
The model assigns no subsystems; reactions are grouped by the KEGG pathway of their KEGG reaction, so a group may be only a fragment of its pathway. Arrows are two-way because the pipeline did not curate directions.

1. 4-hydroxy-2-oxopentanoate pyruvate-lyase (acetaldehyde-forming), EC 4.1.3.39
   pyruvate + acetaldehyde <=> 4-hydroxy-2-oxopentanoate  (intracellular)
   Genes: LPE509_00348